Selenocompound metabolism - Geothrix sp. L227-G1
KEGG pathway get00450
Organism: Geothrix sp. L227-G1 (Prokaryotes > Bacteria > Acidobacteriota > Geothrix)
Projected from a reference pathway through KEGG orthologs, so not all of it need apply to this organism.
Only part of this genome's gene assignments is listed here.
Class: Metabolism > Metabolism of other amino acids

[Reactions]
L-Selenocysteine => L-Alanine + Hydrogen selenide. L-Selenocysteine + Reduced acceptor <=> Hydrogen selenide + L-Alanine + Acceptor (R03599, EC 4.4.1.16). Catalysed by cysteine desulfurase / selenocysteine lyase: QOZ81_000684.
Selenate => Adenylyl selenate. ATP + Selenate <=> Diphosphate + Adenylyl selenate (R04929, EC 2.7.7.4). Catalysed by sulfate adenylyltransferase subunit 2: cysD (QOZ81_000998).
Selenohomocysteine => L-Selenomethionine. Selenohomocysteine + 5-Methyltetrahydropteroyltri-L-glutamate <=> L-Selenomethionine + Tetrahydropteroyltri-L-glutamate (R09365, EC 2.1.1.13). Catalysed by 5-methyltetrahydrofolate--homocysteine methyltransferase: metH (QOZ81_002825).
L-Selenomethionine => Selenomethionyl-tRNA(Met). ATP + L-Selenomethionine + tRNA(Met) <=> AMP + Diphosphate + Selenomethionyl-tRNA(Met) (R04773, EC 6.1.1.10). Catalysed by methionyl-tRNA synthetase: metG (QOZ81_001591).
Selenite => Hydrogen selenide. Hydrogen selenide + 3 NADP+ + 3 H2O <=> Selenite + 3 NADPH + 5 H+ (R03596, EC 1.8.1.9). Catalysed by thioredoxin reductase (NADPH): trxB (QOZ81_001648).
Methylselenic acid => Methaneselenol. 2 NADPH + 2 H+ + Methylselenic acid <=> 2 NADP+ + 2 H2O + Methaneselenol (R09372, EC 1.8.1.9). Catalysed by thioredoxin reductase (NADPH): trxB.
